PWY-8187 in Phytophthora infestans
Subsystem of phaeogem Phytophthora infestans, a genome-scale metabolic model of Phytophthora infestans. It holds 4 reactions and 13 genes.

1. Carbamoyl-phosphate:L-ornithine carbamoyltransferase
   L-ornithine + carbamoyl phosphate <-> H+ + L-citrulline + phosphate  (cytosol)
   Genes: (predicted_SPRG_03863T0_vs_supercont1.26) or (predicted_Ecto_sp1_M_contig565_13438_1_vs_supercont1.26) or (predicted_F_mitchelliae_contig1076_622_1_vs_supercont1.26) or (predicted_Ecto_sp2_M_contig61_12902_1_vs_supercont1.26) or (predicted_S_rigidula_F_contig14204_1_2_vs_supercont1.26) or (predicted_S_fusiforme_g1101_t1_vs_supercont1.26) or (predicted_FRACYDRAFT_268473_vs_supercont1.26) or (predicted_PYU1_T011673_vs_supercont1.26)

2. Ornithine--oxo-glutarate aminotransferase
   L-ornithine + 2-oxoglutarate <-> L-glutamate + L-glutamate-5-semialdehyde  (cytosol)
   Genes: (PITG_12053T0) or (PITG_09271T0)

3. L-glutamate 5-semialdehyde dehydratase (spontaneous)
   (S)-1-pyrroline-5-carboxylate + H+ + H2O <-> L-glutamate-5-semialdehyde  (cytosol)

4. L-Proline:NAD+ 5-oxidoreductase
   (S)-1-pyrroline-5-carboxylate + NAD(P)H + 2 H+ -> L-proline + NAD(P)+  (cytosol)
   Genes: (PITG_10595T0) or (PITG_18105T0) or (PITG_18106T0)

Genes: predicted_SPRG_03863T0_vs_supercont1.26, predicted_Ecto_sp1_M_contig565_13438_1_vs_supercont1.26, predicted_F_mitchelliae_contig1076_622_1_vs_supercont1.26, predicted_Ecto_sp2_M_contig61_12902_1_vs_supercont1.26, predicted_S_rigidula_F_contig14204_1_2_vs_supercont1.26, predicted_S_fusiforme_g1101_t1_vs_supercont1.26, predicted_FRACYDRAFT_268473_vs_supercont1.26, predicted_PYU1_T011673_vs_supercont1.26, PITG_12053T0, PITG_09271T0, PITG_10595T0, PITG_18105T0, PITG_18106T0